# Sulfur cycle - Bacillus subtilis subsp. subtilis 168
KEGG pathway bsu01320
Organism: Bacillus subtilis subsp. subtilis 168 (Prokaryotes > Bacteria > Bacilli > Bacillus)
Class: Pathway map

Sulfur is one of the six most common chemical elements CHNOPS that constitute living organisms. This map shows a biogeochemical cycle of sulfur compounds and how different microorganisms are responsible for chemical transformations under different environments including atmospheric, hydrospheric and lithospheric environments. Details of chemical reactions and responsible enzymes are shown in map00920 for Sulfur metabolism. Here chemical transformations are represented by KEGG modules, including sulfur reduction from elemental sulfur to hydrogen sulfide by sulfur-reducing bacteria and archaea, sulfide oxidation from hydrogen sulfide to elemental sulfur by sulfur-oxidizing phototrophs, sulfur oxidataion from thiosulfate to sulfate by sulfur-oxidizing chemotrophs, dissimilatory sulfate reduction by sulfate-reducing bacteria and archaea, and assimilatory sulfate reduction by both prokaryotes and eukaryotes excluding animals.

Assimilatory sulfate reduction, sulfate => H2S (module M00176, complete in this genome):
Step 1: Sulfate => Adenylyl sulfate. ATP + Sulfate <=> Diphosphate + Adenylyl sulfate (R00529, EC 2.7.7.4). Catalysed by sulfate adenylyltransferase: sat (BSU10920), sat (BSU15590).
Step 2: Adenylyl sulfate => 3'-Phosphoadenylyl sulfate. ATP + Adenylyl sulfate <=> ADP + 3'-Phosphoadenylyl sulfate (R00509, EC 2.7.1.25). Catalysed by adenylylsulfate kinase: yisZ (BSU10910), cysC (BSU15600).
Step 3: 3'-Phosphoadenylyl sulfate => Sulfite. Thioredoxin + 3'-Phosphoadenylyl sulfate <=> Thioredoxin disulfide + Sulfite + Adenosine 3',5'-bisphosphate (R02021, EC 1.8.4.8). Catalysed by phosphoadenosine phosphosulfate reductase: yitB (BSU10930), cysH (BSU15570).
Step 4: Sulfite => Hydrogen sulfide. Hydrogen sulfide + 3 NADP+ + 3 H2O <=> Sulfite + 3 NADPH + 3 H+ (R00858, EC 1.8.1.2). Catalysed by sulfite reductase (NADPH) flavoprotein alpha-component: cysJ (BSU33440); sulfite reductase (NADPH) hemoprotein beta-component: yvgQ (BSU33430).

Further reactions:
* Hydrogen sulfide => L-Cysteine. O-Acetyl-L-serine + Hydrogen sulfide <=> L-Cysteine + Acetate (R00897, EC 2.5.1.47). Catalysed by cysteine synthase: cysK (BSU00730), ytkP (BSU29970).

Modules complete in this genome:
* Cysteine biosynthesis, serine => cysteine (M00021)
* Assimilatory sulfate reduction, sulfate => H2S (M00176)
